AGORA2 Staphylococcus epidermidis NIHLM053: Phenylalanine metabolism
Organism: Staphylococcus epidermidis NIHLM053
12 reactions and 14 genes.

- D-Erythrose 4-phosphate + H2O + Phosphoenolpyruvate → 2-Dehydro-3-deoxy-D-arabino-heptonate 7-phosphate + phosphate in the cytosol. 3-deoxy-D-arabino-heptulosonate 7-phosphate synthetase (EC 4.1.2.15), encoded by unknown genes and HMPREF9988_RS07845.
- 2-Dehydro-3-deoxy-D-arabino-heptonate 7-phosphate → 3-Dehydroquinate + phosphate in the cytosol. 3-dehydroquinate synthase (EC 4.2.3.4), encoded by HMPREF9988_RS03535 or WP_002496854.1.
- 3-Dehydroquinate → 3-Dehydroshikimate + H2O in the cytosol. 3-dehydroquinate dehydratase, irreversible (EC 4.2.1.10), encoded by HMPREF9988_RS11740.
- 3-Dehydroshikimate + H+ + NADPH ⇌ NADP+ + Shikimate in the cytosol. shikimate dehydrogenase (EC 1.1.1.25), encoded by HMPREF9988_RS11110 or WP_002496728.1.
- ATP + Shikimate → ADP + H+ + Shikimate 5-phosphate in the cytosol. shikimate kinase (EC 2.7.1.71), encoded by 979206.3.884_1.peg.
- Phosphoenolpyruvate + Shikimate 5-phosphate ⇌ 5-O-(1-Carboxyvinyl)-3-phosphoshikimate + phosphate in the cytosol. 3-phosphoshikimate 1-carboxyvinyltransferase (EC 2.5.1.19), encoded by 979206.3.692.peg.
- 5-O-(1-Carboxyvinyl)-3-phosphoshikimate → chorismate + phosphate in the cytosol. chorismate synthase (EC 4.2.3.5), encoded by 979206.3.694_9.peg.
- chorismate → Prephenate in the cytosol. chorismate mutase (EC 5.4.99.5), encoded by 979206.3.1535_10.peg.
- L-Arogenate + Oxaloacetate ⇌ L-aspartate + Prephenate in the cytosol. L-arogenate:2-oxoglutarate aminotransferase (EC 2.6.1.57), encoded by 979206.3.1782_21.peg or 979206.3.786_17.peg.
- H+ + Prephenate → CO2 + H2O + keto-phenylpyruvate in the cytosol. prephenate dehydratase (EC 4.2.1.51), encoded by 979206.3.1763_13.peg.
- 2-Oxoglutarate + D-Phenylalanine ⇌ D-Glutamate + keto-phenylpyruvate in the cytosol. D-Phenylalanine:2-oxoglutarate aminotransferase, encoded by WP_002474955.1.
- 2-Oxoglutarate + L-phenylalanine ⇌ L-glutamate + keto-phenylpyruvate in the cytosol. Phenylalanine Transaminase (EC 2.6.1.1, 2.6.1.42, 2.6.1.5, 2.6.1.57, 2.6.1.58, 2.6.1.9), encoded by 979206.3.1782_21.peg or 979206.3.786_17.peg.

Genes: 979206.3.1535_10.peg, 979206.3.694_9.peg, HMPREF9988_RS07845, HMPREF9988_RS03535, WP_002496854.1, HMPREF9988_RS11740, 979206.3.1782_21.peg, 979206.3.786_17.peg, WP_002474955.1, 979206.3.1763_13.peg, 979206.3.692.peg, HMPREF9988_RS11110, WP_002496728.1, 979206.3.884_1.peg